AGORA2 Escherichia coli 3 2608: Folate metabolism
Organism: Escherichia coli 3 2608
29 reactions and 32 genes.

1. 4-amino-4-deoxychorismate synthase, EC 2.6.1.85
   chorismate + L-glutamine → 4-amino-4-deoxychorismate + L-glutamate  (cytosol)
   Genes: 869679.4.1275_22.peg or 869679.4.3151_21.peg
   MetaNetX MNXR30623

2. 4-aminobenzoate synthase, EC 4.1.3.38
   4-amino-4-deoxychorismate → 4-Aminobenzoate + proton + Pyruvate  (cytosol)
   Genes: 869679.4.221.peg
   MetaNetX MNXR467

3. dihydropteroate synthase, EC 2.5.1.15
   2-Amino-4-hydroxy-6-hydroxymethyl-7,8-dihydropteridine + 4-Aminobenzoate → Dihydropteroate + Water  (cytosol)
   Genes: (EC32608_RS11895 or WP_000764733.1) or WP_000445231.1
   MetaNetX MNXR1587

4. dihydrofolate synthase, EC 6.3.2.12
   ATP + Dihydropteroate + L-glutamate → ADP + 7,8-Dihydrofolate + proton + hydrogenphosphate  (cytosol)
   Genes: 869679.4.1903_11_19.peg
   MetaNetX MNXR32670

5. dihydrofolate reductase, EC 1.5.1.3
   7,8-Dihydrofolate + Nicotinamide adenine dinucleotide phosphate ⇌ Folate + Nicotinamide adenine dinucleotide phosphate - reduced  (cytosol)
   Genes: EC32608_RS20725 or (WP_000624375.1 or EC32608_RS05260)
   MetaNetX MNXR2269

6. Dihydrofolate Reductase, EC 1.5.1.3
   7,8-Dihydrofolate + proton + Nicotinamide adenine dinucleotide phosphate - reduced ⇌ Nicotinamide adenine dinucleotide phosphate + 5,6,7,8-Tetrahydrofolate  (cytosol)
   Genes: 869679.4.4378_12.peg
   Rhea 15012; KEGG R00939; MetaNetX MNXR97401

7. 5-Formyltetrahydrofolate:L-glutamate N-formiminotransferase
   5-formyltetrahydrofolate(2-) + L-glutamate ⇌ proton + N-Formyl-L-glutamate + 5,6,7,8-Tetrahydrofolate  (cytosol)
   Genes: WP_000004454.1 or EC32608_RS11395

8. TetrahydrofolateL-glutamate gamma-ligase (ADP-forming), EC 6.3.2.17
   ATP + L-glutamate + 5,6,7,8-Tetrahydrofolate → ADP + proton + hydrogenphosphate + Tetrahydrofolyl-[Glu](2)  (cytosol)
   Genes: 869679.4.1903_11_19.peg
   MetaNetX MNXR82872

9. Glutamate formiminotransferase (EC 2.1.2.5) @ Glutamate formyltransferase
   5-Formiminotetrahydrofolate + L-glutamate ⇌ N-Formimidoyl-L-glutamate + proton + 5,6,7,8-Tetrahydrofolate  (cytosol)
   Genes: WP_000004454.1 or EC32608_RS11395
   MetaNetX MNXR32839

10. Glycine Cleavage System, EC 2.1.2.10
   Glycine + Nicotinamide adenine dinucleotide + 5,6,7,8-Tetrahydrofolate → Carbon dioxide + 5,10-Methylenetetrahydrofolate + Nicotinamide adenine dinucleotide - reduced + Ammonium  (cytosol)
   Genes: EC32608_RS16050 or WP_001028614.1
   MetaNetX MNXR83036

11. methylenetetrahydrofolate reductase NADPH2, EC 1.5.1.20
   5-Methyltetrahydrofolate + Nicotinamide adenine dinucleotide phosphate ⇌ 2 proton + 5,10-Methylenetetrahydrofolate + Nicotinamide adenine dinucleotide phosphate - reduced  (cytosol)
   Genes: WP_000007523.1 or EC32608_RS08090
   MetaNetX MNXR3645

12. Methylenetetrahydrofolate Dehydrogenase (NADP), EC 1.5.1.5
   5,10-Methylenetetrahydrofolate + Nicotinamide adenine dinucleotide phosphate ⇌ 5,10-Methenyltetrahydrofolate + Nicotinamide adenine dinucleotide phosphate - reduced  (cytosol)
   Genes: EC32608_RS03010 and EC32608_RS03010
   Rhea 22815; KEGG R01220; MetaNetX MNXR101749

13. aminomethyltransferase
   5-formyltetrahydrofolate(2-) + proton ⇌ Water + 5,10-Methenyltetrahydrofolate  (cytosol)
   Genes: WP_001028614.1 or EC32608_RS16050
   MetaNetX MNXR2272

14. Methenyltetrahydrofolate Cyclohydrolase, EC 3.5.4.9
   Water + 5,10-Methenyltetrahydrofolate ⇌ 10-Formyltetrahydrofolate + proton  (cytosol)
   Genes: EC32608_RS03010 and EC32608_RS03010
   Rhea 23703; KEGG R01655; MetaNetX MNXR101748

15. Folylpolyglutamate Synthetase (10Fthf), EC 6.3.2.17
   10-Formyltetrahydrofolate + ATP + 4 L-glutamate → 10-formyltetrahydrofolate-[Glu](5) + ADP + 3 Water + proton + hydrogenphosphate  (cytosol)
   Genes: EC32608_RS16860 and EC32608_RS16860
   MetaNetX MNXR81305

16. formyltetrahydrofolate deformylase, EC 3.5.1.10
   10-Formyltetrahydrofolate + Water → Formate + proton + 5,6,7,8-Tetrahydrofolate  (cytosol)
   Genes: EC32608_RS22760 or WP_000555849.1
   MetaNetX MNXR2317

17. rxn03005
   N2-Formyl-N1-(5-phospho-D-ribosyl)glycinamide + 2 proton + 5,6,7,8-Tetrahydrofolate ⇌ N1-(5-Phospho-D-ribosyl)glycinamide + Water + 5,10-Methenyltetrahydrofolate  (cytosol)
   Genes: WP_001028614.1 or EC32608_RS16050

18. dihydropteroate synthase, EC 2.5.1.15
   2-Amino-4-hydroxy-6-hydroxymethyl-7,8-dihydropteridine diphosphate + 4-Aminobenzoate → Dihydropteroate + Diphosphate  (cytosol)
   Genes: 869679.4.2992.peg
   MetaNetX MNXR69004

19. alkaline phosphatase (Dihydroneopterin), EC 3.1.3.1
   7,8-dihydroneopterin 3-triphosphate(4-) + 3 Water → Dihydroneopterin + 2 proton + 3 hydrogenphosphate  (cytosol)
   Genes: EC32608_RS03710 or WP_000814412.1
   MetaNetX MNXR603

20. dihydroneopterin aldolase, EC 4.1.2.25
   Dihydroneopterin → 2-Amino-4-hydroxy-6-hydroxymethyl-7,8-dihydropteridine + glycolaldehyde  (cytosol)
   Genes: 869679.4.2868_7.peg
   MetaNetX MNXR1567

21. 2-amino-4-hydroxy-6-hydroxymethyldihydropteridine diphosphokinase, EC 2.7.6.3
   2-Amino-4-hydroxy-6-hydroxymethyl-7,8-dihydropteridine + ATP → 2-Amino-4-hydroxy-6-hydroxymethyl-7,8-dihydropteridine diphosphate + AMP + proton  (cytosol)
   Genes: 869679.4.4474.peg
   MetaNetX MNXR55638

22. Meso-diaminopimelate D-dehydrogenase, EC 1.4.1.16
   meso-2,6-Diaminoheptanedioate + Water + Nicotinamide adenine dinucleotide phosphate ⇌ proton + L-2-Amino-6-oxopimelate + Nicotinamide adenine dinucleotide phosphate - reduced + Ammonium  (cytosol)
   Genes: 869679.4.2484.peg
   MetaNetX MNXR93769

23. Dihydroneopterin triphosphate pyrophosphatase, EC 3.6.1.-
   7,8-dihydroneopterin 3-triphosphate(4-) + Water → Dihydroneopterin monophosphate + proton + Diphosphate  (cytosol)
   MetaNetX MNXR1717

24. Dihydroneopterin monophosphate dephosphorylase, EC 3.6.1.-
   Dihydroneopterin monophosphate + Water → Dihydroneopterin + hydrogenphosphate  (cytosol)
   MetaNetX MNXR1716

25. 5-Formethyltetrahydrofolate Cyclo-Ligase, EC 6.3.3.2
   5-formyltetrahydrofolate(2-) + ATP → ADP + 5,10-Methenyltetrahydrofolate + hydrogenphosphate  (cytosol)
   Genes: WP_000192748.1 or EC32608_RS13780
   Rhea 10491; KEGG R02301; MetaNetX MNXR99668

26. GTP 7, 8-8, 9-Dihydrolase, EC 3.5.4.16
   GTP + Water → Formamidopyrimidine nucleoside triphosphate  (cytosol)
   Genes: EC32608_RS17610 or (WP_001065694.1 or EC32608_RS09495)
   MetaNetX MNXR2834

27. Formamidopyrimidine Nucleoside Triphosphate 7, 8-8, 9-Dihydrolase, EC 3.5.4.16
   Formamidopyrimidine nucleoside triphosphate + Water → 2,5-Diaminopyrimidine nucleoside triphosphate + Formate + proton  (cytosol)
   Genes: EC32608_RS17610 or (WP_001065694.1 or EC32608_RS09495)
   MetaNetX MNXR85297

28. GTP 7, 8-8, 9-Dihydrolase, EC 3.5.4.16
   2,5-Diaminopyrimidine nucleoside triphosphate → 2,5-Diamino-6-(5-triphosphoryl-3,4-trihydroxy-2-oxopentyl)- amino-4-oxopyrimidine  (cytosol)
   Genes: EC32608_RS17610 or (EC32608_RS09495 or WP_001065694.1)
   MetaNetX MNXR74388

29. 2-Amino-4-Hydroxy-6- (Erythro-1, 2, 3-Trihydroxypropyl) Dihydropteridine Triphosphate 7, 8-8, 9-Dihydrolase, EC 3.5.4.16
   7,8-dihydroneopterin 3-triphosphate(4-) + Water → 2,5-Diamino-6-(5-triphosphoryl-3,4-trihydroxy-2-oxopentyl)- amino-4-oxopyrimidine  (cytosol)
   Genes: EC32608_RS17610 or (WP_001065694.1 or EC32608_RS09495)
   MetaNetX MNXR74304

Genes: WP_000004454.1, EC32608_RS11395, 869679.4.221.peg, 869679.4.1275_22.peg, 869679.4.3151_21.peg, EC32608_RS03710, WP_000814412.1, 869679.4.2484.peg, EC32608_RS20725, WP_000624375.1, EC32608_RS05260, 869679.4.4378_12.peg, 869679.4.1903_11_19.peg, 869679.4.2868_7.peg, EC32608_RS11895, WP_000764733.1, WP_000445231.1, 869679.4.2992.peg, WP_001028614.1, EC32608_RS16050, EC32608_RS16860, WP_000192748.1, EC32608_RS13780, EC32608_RS22760, WP_000555849.1, 869679.4.4474.peg, WP_000007523.1, EC32608_RS08090, EC32608_RS03010, EC32608_RS17610, WP_001065694.1, EC32608_RS09495